Phenylalanine, tyrosine and tryptophan biosynthesis in Alcanivorax borkumensis SK2
Subsystem of KBase model GCF_000009365.1, a genome-scale metabolic model of Alcanivorax borkumensis SK2. It holds 19 reactions and 17 genes.
The model file names no subsystems; reactions are grouped by the subsystem or pathway that their identifiers have in BiGG, VMH, KEGG or MetaCyc, so a group may be only a fragment of its pathway.

1. ATP:shikimate 3-phosphotransferase (rxn01739_c0), EC 2.7.1.71
   ATP + Shikimate ⇌ ADP + H+ + 3-phosphoshikimate  (cytosol)
   Genes: ABO_RS11460

2. Phosphoenolpyruvate:3-phosphoshikimate 5-O-(1-carboxyvinyl)-transferase (rxn02476_c0), EC 2.5.1.19
   Phosphoenolpyruvate + 3-phosphoshikimate ⇌ Phosphate + 5-O--1-Carboxyvinyl-3-phosphoshikimate  (cytosol)
   Genes: ABO_RS09020

3. 5-O-(1-Carboxyvinyl)-3-phosphoshikimate phosphate-lyase (chorismate-forming) (rxn01255_c0), EC 4.2.3.5
   5-O--1-Carboxyvinyl-3-phosphoshikimate → Phosphate + Chorismate  (cytosol)
   Genes: ABO_RS07630

4. Chorismate pyruvate-lyase (amino-accepting) (rxn00727_c0), EC 4.1.3.27
   L-Glutamine + Chorismate → Pyruvate + L-Glutamate + H+ + Anthranilate  (cytosol)
   Genes: ABO_RS10425 and ABO_RS10420

5. N-(5-Phospho-D-ribosyl)anthranilate:pyrophosphate phosphoribosyl-transferase (rxn00791_c0), EC 2.4.2.18
   Anthranilate + PRPP → PPi + H+ + N-5-phosphoribosyl-anthranilate  (cytosol)
   Genes: ABO_RS10415

6. N-(5-Phospho-beta-D-ribosyl)anthranilate ketol-isomerase (rxn02508_c0), EC 5.3.1.24
   N-5-phosphoribosyl-anthranilate ⇌ 1-(2-carboxyphenylamino)-1-deoxyribulose 5-phosphate  (cytosol)
   Genes: ABO_RS07575

7. 1-(2-Carboxyphenylamino)-1-deoxy-D-ribulose-5-phosphate carboxy-lyase(cyclizing) (rxn02507_c0), EC 4.1.1.48
   H+ + 1-(2-carboxyphenylamino)-1-deoxyribulose 5-phosphate → H2O + CO2 + Indoleglycerol phosphate  (cytosol)
   Genes: ABO_RS10410

8. (1S,2R)-1-C-(indol-3-yl)glycerol 3-phosphate D-glyceraldehyde-3-phosphate-lyase (rxn01682_c0), EC 4.1.2.8, 4.2.1.20
   Indoleglycerol phosphate ⇌ Glyceraldehyde3-phosphate + indol  (cytosol)
   Genes: ABO_RS07570 and ABO_RS07565

9. L-serine hydro-lyase (adding indole; L-tryptophan-forming) (rxn00474_c0), EC 4.2.1.122, 4.2.1.20
   L-Serine + indol → H2O + L-Tryptophan  (cytosol)
   Genes: ABO_RS07570 and ABO_RS07565

10. chorismate pyruvate-lyase (amino-accepting; anthranilate-forming) (rxn00726_c0), EC 4.1.3.27
   NH3 + Chorismate → H2O + Pyruvate + H+ + Anthranilate  (cytosol)
   Genes: ABO_RS10425 and ABO_RS10420

11. Chorismate pyruvatemutase (rxn01256_c0), EC 5.4.99.5
   Chorismate → Prephenate  (cytosol)

12. Prephenate:NAD+ oxidoreductase(decarboxylating) (rxn01268_c0), EC 1.3.1.12
   NAD + Prephenate → NADH + CO2 + p-hydroxyphenylpyruvate  (cytosol)
   Genes: ABO_RS09020

13. Prephenate:NADP+ oxidoreductase(decarboxylating) (rxn01269_c0), EC 1.3.1.13
   NADP + Prephenate → NADPH + CO2 + p-hydroxyphenylpyruvate  (cytosol)
   Genes: ABO_RS09020

14. prephenate hydro-lyase (decarboxylating; phenylpyruvate-forming) (rxn01000_c0), EC 4.2.1.51, 4.2.1.91
   H+ + Prephenate → H2O + CO2 + Phenylpyruvate  (cytosol)
   Genes: ABO_RS09030

15. L-arogenate:2-oxoglutarate aminotransferase (rxn01270_c0), EC 2.6.1.57, 2.6.1.78
   Oxaloacetate + Pretyrosine ⇌ L-Aspartate + Prephenate  (cytosol)
   Genes: ABO_RS09025

16. Shikimate:NADP+ 3-oxidoreductase (rxn01740_c0), EC 1.1.1.25, 1.1.1.282
   NADP + Shikimate ⇌ NADPH + H+ + 3-Dehydroshikimate  (cytosol)
   Genes: ABO_RS00680

17. Phosphoenolpyruvate:D-erythrose-4-phosphate C-(1-carboxyvinyl)transferase (phosphate hydrolysing, 2-carboxy-2-oxoethyl-forming) (rxn01332_c0), EC 2.5.1.54, 4.1.2.15
   H2O + Phosphoenolpyruvate + D-Erythrose4-phosphate → Phosphate + DAHP  (cytosol)
   Genes: ABO_RS05640 and ABO_RS04930

18. 2-Dehydro-3-deoxy-D-arabino-heptonate 7-phosphate phosphate-lyase (cyclyzing) (rxn02212_c0), EC 4.2.3.4
   DAHP → Phosphate + 5-Dehydroquinate  (cytosol)
   Genes: ABO_RS11455

19. 3-Dehydroquinate hydro-lyase (rxn02213_c0), EC 4.2.1.10
   5-Dehydroquinate → H2O + 3-Dehydroshikimate  (cytosol)
   Genes: ABO_RS10330

Genes: ABO_RS07570, ABO_RS07565, ABO_RS11460, ABO_RS09020, ABO_RS11455, ABO_RS10425, ABO_RS10420, ABO_RS00680, ABO_RS09030, ABO_RS07630, ABO_RS09025, ABO_RS07575, ABO_RS10415, ABO_RS10330, ABO_RS05640, ABO_RS04930, ABO_RS10410